One subsystem of metaCycRxns (SysBioChalmers/RAVEN), a genome-scale metabolic model of an organism or community that the file does not name: 7 reactions.

- n CPD-11680 => Hemozoin. RXN-11198, no gene assigned.
- Hemoglobins + n WATER => Fe(III)-heme b + n+1 Globin-Fragments. PFAPD (EC 3.4.23.39), no gene assigned.
- 2 Fe(III)-heme b => beta-hematin. Fe3+:ferriprotoporphyrin IX ligase (beta-hematin-forming) (EC 4.99.1.8), no gene assigned.
- Hemoglobins + H2O => Fe(III)-heme b + n Globin-Fragments. PFAPD (EC 3.4.23.38), no gene assigned.
- Globin-Fragments + n WATER => n+1 Large-peptides. falcipain, no gene assigned.
- Large-peptides + n WATER => n+1 Small-peptides. RXN-11199, no gene assigned.
- Small-peptides + n WATER => n+1 DIPEPTIDES. RXN-11200, no gene assigned.

Subsystem: hemoglobin degradation